A KEGG organism pathway
Organism: Rhodopseudomonas palustris BisA53 (Prokaryotes > Bacteria > Alphaproteobacteria > Rhodopseudomonas)
Projected from a reference pathway through KEGG orthologs, so not all of it need apply to this organism.

Genes
- RPE_0377: DNA polymerase III, epsilon subunit [K02342; EC 2.7.7.7]
- RPE_2550: DNA polymerase III, alpha subunit [K02337; EC 2.7.7.7]
- RPE_4813: DNA polymerase III, subunits gamma and tau [K02343; EC 2.7.7.7]
- RPE_2866: DNA polymerase III, delta prime subunit [K02341; EC 2.7.7.7]
- RPE_0388: DNA polymerase III, delta subunit [K02340; EC 2.7.7.7]
- RPE_3290: DNA polymerase III, chi subunit [K02339; EC 2.7.7.7]
- RPE_0002: DNA polymerase III, beta subunit [K02338; EC 2.7.7.7]
- RPE_3317: primary replicative DNA helicase [K02314; EC 5.6.2.3]
- RPE_1056: DNA primase [K02316; EC 2.7.7.101]
- RPE_2888: single-strand binding protein [K03111]
- RPE_4128: RNase HI [K03469; EC 3.1.26.4]
- RPE_4424: RNase HII [K03470; EC 3.1.26.4]
- RPE_4821: DNA polymerase I [K02335; EC 2.7.7.7]
- RPE_2121: DNA ligase, NAD-dependent [K01972; EC 6.5.1.2]

The pathway described above: DNA replication - Rhodopseudomonas palustris BisA53
KEGG pathway rpe03030
Class: Genetic Information Processing > Replication and repair
